blankName (saracardoso/Metabolic_Models): Isolated
Organism: Homo sapiens
21 reactions and 474 genes.

- cocaine + H2O -> benzoate + ecgonine-methyl ester + H+ in the cytosol. MAR08643 (EC 3.1.1.1, 3.1.1.84, 3.1.1.56), encoded by CES5A or CES3 or CES2 or CES1. Closed in the default model.
- cocaine + H2O -> benzoate + ecgonine-methyl ester + H+ in the endoplasmic reticulum. MAR08645 (EC 3.1.1.84), encoded by CES2.
- H2O + isomaltose -> 2 glucose in the extracellular. MAR09465 (EC 3.2.1.10), encoded by SI. PMID 17194452. Closed in the default model.
- hippurate + SAM -> H+ + O-methylhippurate + SAH in the cytosol. MAR09474 (EC 2.1.1.6), encoded by COMT or LRRC51 or TOMT. PMID 4436409. Closed in the default model.
- 2 H2O + kinetensin -> kinetensin 1-3 + kinetensin 4-8 + leucine in the extracellular. MAR09483 (EC 3.4.21.59), encoded by TPSD1 or TPSAB1 or TPSB2. PMID 1800960. Closed in the default model.
- GTP + L-hydroxylysine <-> GDP + 5-Phosphonooxy-L-lysine in the cytosol. MAR09801 (EC 2.7.1.81), encoded by HYKK.
- H2O + 5-Phosphonooxy-L-lysine -> 2-aminoadipate 6-semialdehyde + H+ + NH3 + Pi in the cytosol. MAR09807 (EC 4.2.3.134), encoded by PHYKPL.
- H2O + lactose-6-phosphate -> lactose + Pi in the extracellular. MAR09556 (EC 3.2.1.23), encoded by LCT and GLB1L and GLB1 and TMPPE. PMID 3109378.
- H2O + retinyl palmitate -> H+ + palmitate + retinol in the extracellular. MAR09561, encoded by CLPS. PMID 10769148, 8017323.
- gamma-glutamyl-beta-cyanoalanine + H2O -> glutamate + H+ + L-3-cyanoalanine in the extracellular. MAR09571 (EC 2.3.2.2), encoded by GGT5 or GGT1 or GGTLC2 or GGT7 or GGT2P or GGT6 or GGTLC3. PMID 1968061. Closed in the default model.
- glutamate + 2 H+ + L-3-cyanoalanine -> CO2 + gamma-glutamyl-3-aminopropiononitrile + H2O in the extracellular. MAR09572 (EC 2.3.2.2), encoded by GGT5 or GGT1 or GGTLC2 or GGT7 or GGT2P or GGT6 or GGTLC3. PMID 1968061. Closed in the default model.
- ATP + 2 D-alanine -> ADP + H+ + Pi + D-alanyl-D-alanine in the cytosol. Formation of Alanylalanine (EC 6.3.2.4), no gene assigned. Closed in the default model.
- H2O + D-alanyl-D-alanine -> 2 alanine in the cytosol. Hydrolysis of Alanylalanine, encoded by CNDP2 or CNDP1. PMID 6993048, 4652039, 4919261, 20178671, 12473676. Closed in the default model.
- 2 [phosphorylase B] + 4 ATP -> [phosphorylase A] + 4 ADP in the cytosol. MAR09488 (EC 2.7.11.19), encoded by (PHKA1 and PHKB and PHKG1) or PHKA2 or CALM2 or PHKG2 or CALM3 or CALM1. Closed in the default model.
- [phosphorylase A] + 4 H2O -> 2 [phosphorylase B] + 4 H+ + 4 Pi in the cytosol. MAR09489 (EC 3.1.3.17), no gene assigned. Closed in the default model.
- MAM00190c + ATP -> [myosin light chain]-phosphate + ADP in the cytosol. MAR09493 (EC 2.7.11.18), encoded by MYLK or MYLK2 or OBSL1 or MYLK3 or MYLK4. Closed in the default model.
- [myosin light chain]-phosphate + H2O -> MAM00190c + H+ + Pi in the cytosol. MAR09494 (EC 3.1.3.53), no gene assigned. Closed in the default model.
- [pyruvate dehydrogenase (acetyl transferring)]-phosphate + H2O -> [pyruvate dehydrogenase (acetyl transferring)] + Pi in the cytosol. MAR09516 (EC 3.1.3.43), encoded by PDP1 or PDP2. Closed in the default model.
- [pyruvate dehydrogenase (acetyl transferring)] + ATP -> [pyruvate dehydrogenase (acetyl transferring)]-phosphate + ADP + H+ in the cytosol. MAR09517 (EC 2.7.11.2), encoded by PDK4 or PDK2 or PDK3 or PDK1. Closed in the default model.
- [protein] + ATP -> ADP + phosphoprotein in the cytosol. MAR09577 (EC 2.7.11.1, 2.7.11.8, 2.7.11.9, 2.7.11.10, 2.7.11.11, 2.7.11.12, 2.7.11.13, 2.7.11.17, 2.7.11.21, 2.7.11.22, 2.7.11.24, 2.7.11.25, 2.7.11.30, 2.7.12.1, 2.7.12.2), encoded by (TGFBR1 and TGFBR2) or (IKBKB and CHUK) or (TRPM7 and TRPM6) or (CSNK2A2 and CSNK2A1) or (CDK8 and CDK19) or (RAF1 and BRAF) or CAMKK1 or PRKAR2B or MAP3K14 or MAP3K9 or CDKL3 or MARK4 or CDKL5 or CAMK1G or CDK11A or DYRK4 or MAP4K3 or MAP4K5 or CLK1 or PRKCH or VRK2 or MAP2K3 or DAPK2 or TRIO or MAPK9 or EIF2AK2 or CDK14 or CAMK2B or RIOK2 or CDK17 or WNK1 or HIPK2 or PKN2 or MAP2K4 or SLK or PRKCQ or CDK13 or PRKCZ or ROCK1 or MAST4 or MAPK6 or TESK2 or CSNK2A2 or CAMK2A or MAP4K4 or RPS6KA2 or MYO3B or PRKACA or RPS6KA6 or SPEG or MARK2 or STK10 or MAP3K13 or NUAK1 or MARK3 or MAP2K7 or PAK3 or ARAF or MKNK1 or MOK or STK17B or ULK2 or MAP3K4 or MAST2 or EIF2AK1 or NLK or AURKA or MAPKAPK5 or IRAK3 or MAP3K20 or MAP3K1 or MYO3A or SRPK1 or CDC7 or MAST3 or MKNK2 or MAPK1 or CDKL1 or VRK1 or RPS6KA5 or SGK2 or STK4 or CSNK2A1 or PAK5 or RIOK3 or PIM2 or CDK16 or STK24 or MAPK3 or SGK3 or RIPK2 or STK3 or MAP4K1 or DMPK or VRK3 or AURKC or DYRK1B or AKT2 or PRKD2 or MAST1 or CDK6 or PRKAG2 or LIMK1 or TESK1 or MAPK8 or BMPR1A or MAP3K8 or RPS6KB1 or PRKAR1A or MAP2K6 or MAPK10 or HIPK3 or CAMKK2 or MAK or MAPK14 or STK38 or CILK1 or PRP4K or TTK or CERT1 or CLK4 or CSNK1A1 or PRKAR2A or NEK11 or MAPKAPK3 or ACVR2B or NEK4 or ACVR1 or STK16 or PASK or STK25 or PRKD3 or AAK1 or MARK1 or AKT3 or CDK18 or NEK2 or RPS6KA1 or STK11 or SGK1 or NEK6 or NEK9 or MASTL or ACVR2A or CIT or PKN1 or CDK2 or ACVR1C or RIOK1 or GTF2F1 or STK35 or WNK4 or PRKCG or MAP2K2 or DYRK2 or PKMYT1 or EIF2AK4 or RIPK3 or PRKCSH or STK33 or PAK4 or MAP3K10 or PNCK or LATS1 or PRKAB2 or PRKAA1 or DSTYK or DCLK1 or CSNK1G2 or CDK7 or IRAK2 or CAMK1 or ROCK2 or ERN2 or STK26 or TAOK3 or SRPK2 or MAP3K7 or AMHR2 or CDK4 or ACVR1B or NEK3 or RPS6KC1 or CDK9 or PIM1 or RIPK1 or NEK1 or MAP2K5 or PAK6 or CDK15 or PRKG2 or BMPR1B or BMP2K or CDKL2 or ACVRL1 or MAP3K12 or TSSK4 or ULK3 or PDPK1 or MINK1 or CSNK1D or MAPK4 or HUNK or AKT1 or PLK4 or MAP3K6 or PRKACB or DYRK3 or MAP3K21 or CDC42BPA or CAMK2D or PLK2 or MYLK4 or TLK2 or CASK or TAF1 or PSKH2 or CAMK2G or PAK1 or ATM or CHEK1 or TAOK2 or LATS2 or CSNK1G3 or NEK7 or UHMK1 or CAMK4 or STK32B or PRKCA or LRRK1 or TNIK or TTN or CDK20 or MAPK13 or BUB1B or SMG1 or DYRK1A or PINK1 or PSKH1 or KALRN or PKN3 or BRSK1 or TAOK1 or SIK3 or NEK8 or RPS6KA4 or PRKAA2 or TSSK3 or MAPKAPK2 or HIPK1 or STK36 or NUAK2 or PRKCI or SNRK or PRKCD or STK17A or CDK5 or FASTK or PRKACG or WNK2 or MELK or STK32C or ILK or WEE1 or MAPK7 or PRKCB or PLK1 or CDK12 or DAPK3 or ULK4 or MAP4K2 or PBK or MLKL or MAP2K1 or CSNK1G1 or STK32A or BUB1 or MAP3K2 or SIK2 or CDK1 or DCLK2 or PRKCE or CDC42BPG or EIF2AK3 or TP53RK or MOS or OXSR1 or MAP3K11 or PLK3 or BRSK2 or ATR or RPS6KB2 or CLK2 or ULK1 or RPS6KA3 or TSSK6 or ERN1 or GAK or AURKB or CLK3 or CSNK1A1L or PAK2 or MAP3K15 or MAPK15 or LMTK1 or LIMK2 or CAMK1D or RIPK4 or TBK1 or CHEK2 or PRKX or IRAK1 or PRKD1 or SRPK3 or CDK10 or MAPK11 or PRKG1 or BCR or MAPK12 or PRKAR1B or SBK1 or LRRK2 or STK31 or PIK3R4 or WNK3 or DAPK1 or NEK5 or MAP3K5 or IRAK4 or PIM3 or TLK1 or STK39 or CDC42BPB or MAP3K3 or BMPR2 or WHR1 or CSNK2B or CDKL4 or TSSK2 or STK38L or TSSK1B or CSNK1E or WEE2 or CDK11B or CDK3 or PRKDC or IKBKE. Closed in the default model.
- H2O + phosphoprotein -> [protein] + H+ + Pi in the cytosol. MAR09578 (EC 3.1.3.16), encoded by (PPP3CA and PPP3R1) or (PPP2R1A and PPP2CA) or (PPP2CB and PPP2R1A and PPP2R2A) or PPP5C or PHLPP2 or CTDP1 or PPP2R3A or PPP2R2C or DUSP13B or DUSP12 or PHLPP1 or SSH1 or PPEF1 or PPM1F or CDKN3 or PPM1A or PPP3CB or DUSP3 or PTPMT1 or DUSP16 or EPM2A or DUSP22 or PPM1G or PPP6C or PPP1R3C or DUSP1 or DUSP4 or PPP3CC or RPAP2 or STYXL1 or DUSP9 or PPP1R1B or ILKAP or DUSP26 or PPP1R1A or PPP2R1B or PPM1B or DUSP5 or DUSP6 or SSH2 or DUSP10 or DUSP11 or CTDSP1 or CTDSPL or DUSP15 or PPP4C or PPP1R3A or PPEF2 or PPP2R2B or DUSP2 or DUSP23 or SSU72 or DUSP19 or PPM1K or DUSP7 or PPM1M or UBLCP1 or DUSP18 or PPP2R3B or PPM1D or PPP1CA or SSH3 or PPM1E or CTDSP2 or PPP1R2 or DUSP8 or PPP1CC or PPP3R2 or DUSP28 or DUSP29 or DUSP21 or STYXL2 or PPP1CB or PGAM5 or DUSP14. Closed in the default model.